Metabolic pathways - Saccharomycodes ludwigii (part 1 of 7)
KEGG pathway slud01100
Organism: Saccharomycodes ludwigii (Eukaryotes > Fungi > Ascomycetes > Saccharomycetes)
Projected from a reference pathway through KEGG orthologs, so not all of it need apply to this organism.
Class: Pathway map

Fatty acid biosynthesis, elongation (module M00083, complete in this genome)
(1) Acetyl-[acyl-carrier protein] + Malonyl-[acyl-carrier protein] <=> Acetoacetyl-[acp]. Acetyl-[acyl-carrier protein] + Malonyl-[acyl-carrier protein] <=> Acetoacetyl-[acp] + CO2 + Acyl-carrier protein (R04355, EC 2.3.1.179, 2.3.1.86). Catalysed by fatty acid synthase subunit alpha, fungi type: SCDLUD_001146, SCDLUD_002874; 3-oxoacyl-[acyl-carrier-protein] synthase II: SCDLUD_000347.
(2) Acetoacetyl-[acp] <=> (3R)-3-Hydroxybutanoyl-[acyl-carrier protein]. (3R)-3-Hydroxybutanoyl-[acyl-carrier protein] + NADP+ <=> Acetoacetyl-[acp] + NADPH + H+ (R04533, EC 2.3.1.86). Catalysed by fatty acid synthase subunit alpha, fungi type: SCDLUD_001146, SCDLUD_002874.
(3) (3R)-3-Hydroxybutanoyl-[acyl-carrier protein] <=> But-2-enoyl-[acyl-carrier protein]. (3R)-3-Hydroxybutanoyl-[acyl-carrier protein] <=> But-2-enoyl-[acyl-carrier protein] + H2O (R04428, EC 2.3.1.86, 4.2.1.-). Catalysed by fatty acid synthase subunit beta, fungi type: SCDLUD_004286; 3-hydroxyacyl-thioester dehydratase, fungi type: SCDLUD_004652.
(4) But-2-enoyl-[acyl-carrier protein] <=> Butyryl-[acp]. Butyryl-[acp] + NADP+ <=> But-2-enoyl-[acyl-carrier protein] + NADPH + H+ (R04430, EC 2.3.1.86, 1.3.1.-). Catalysed by fatty acid synthase subunit beta, fungi type: SCDLUD_004286; mitochondrial enoyl-[acyl-carrier protein] reductase / trans-2-enoyl-CoA reductase: SCDLUD_002402.
(5) Butyryl-[acp] + Malonyl-[acyl-carrier protein] <=> 3-Oxohexanoyl-[acp]. Butyryl-[acp] + Malonyl-[acyl-carrier protein] <=> 3-Oxohexanoyl-[acp] + CO2 + Acyl-carrier protein (R04952, EC 2.3.1.179, 2.3.1.86). Catalysed by fatty acid synthase subunit alpha, fungi type: SCDLUD_001146, SCDLUD_002874; 3-oxoacyl-[acyl-carrier-protein] synthase II: SCDLUD_000347.
(6) 3-Oxohexanoyl-[acp] <=> (3R)-3-Hydroxyhexanoyl-[acyl-carrier protein]. (3R)-3-Hydroxyhexanoyl-[acyl-carrier protein] + NADP+ <=> 3-Oxohexanoyl-[acp] + NADPH + H+ (R04953, EC 2.3.1.86). Catalysed by fatty acid synthase subunit alpha, fungi type: SCDLUD_001146, SCDLUD_002874.
(7) (3R)-3-Hydroxyhexanoyl-[acyl-carrier protein] <=> trans-Hex-2-enoyl-[acp]. (3R)-3-Hydroxyhexanoyl-[acyl-carrier protein] <=> trans-Hex-2-enoyl-[acp] + H2O (R04954, EC 2.3.1.86, 4.2.1.-). Catalysed by fatty acid synthase subunit beta, fungi type: SCDLUD_004286; 3-hydroxyacyl-thioester dehydratase, fungi type: SCDLUD_004652.
(8) trans-Hex-2-enoyl-[acp] <=> Hexanoyl-[acp]. Hexanoyl-[acp] + NADP+ <=> trans-Hex-2-enoyl-[acp] + NADPH + H+ (R04956, EC 2.3.1.86, 1.3.1.-). Catalysed by fatty acid synthase subunit beta, fungi type: SCDLUD_004286; mitochondrial enoyl-[acyl-carrier protein] reductase / trans-2-enoyl-CoA reductase: SCDLUD_002402.
(9) Hexanoyl-[acp] + Malonyl-[acyl-carrier protein] <=> 3-Oxooctanoyl-[acp]. Hexanoyl-[acp] + Malonyl-[acyl-carrier protein] <=> 3-Oxooctanoyl-[acp] + CO2 + Acyl-carrier protein (R04957, EC 2.3.1.179, 2.3.1.86). Catalysed by fatty acid synthase subunit alpha, fungi type: SCDLUD_001146, SCDLUD_002874; 3-oxoacyl-[acyl-carrier-protein] synthase II: SCDLUD_000347.
(10) 3-Oxooctanoyl-[acp] <=> (3R)-3-Hydroxyoctanoyl-[acyl-carrier protein]. (3R)-3-Hydroxyoctanoyl-[acyl-carrier protein] + NADP+ <=> 3-Oxooctanoyl-[acp] + NADPH + H+ (R04536, EC 2.3.1.86). Catalysed by fatty acid synthase subunit alpha, fungi type: SCDLUD_001146, SCDLUD_002874.
(11) (3R)-3-Hydroxyoctanoyl-[acyl-carrier protein] <=> trans-Oct-2-enoyl-[acp]. (3R)-3-Hydroxyoctanoyl-[acyl-carrier protein] <=> trans-Oct-2-enoyl-[acp] + H2O (R04537, EC 2.3.1.86, 4.2.1.-). Catalysed by fatty acid synthase subunit beta, fungi type: SCDLUD_004286; 3-hydroxyacyl-thioester dehydratase, fungi type: SCDLUD_004652.
(12) trans-Oct-2-enoyl-[acp] <=> Octanoyl-[acp]. Octanoyl-[acp] + NADP+ <=> trans-Oct-2-enoyl-[acp] + NADPH + H+ (R04959, EC 2.3.1.86, 1.3.1.-). Catalysed by fatty acid synthase subunit beta, fungi type: SCDLUD_004286; mitochondrial enoyl-[acyl-carrier protein] reductase / trans-2-enoyl-CoA reductase: SCDLUD_002402.
(13) Octanoyl-[acp] + Malonyl-[acyl-carrier protein] <=> 3-Oxodecanoyl-[acp]. Octanoyl-[acp] + Malonyl-[acyl-carrier protein] <=> 3-Oxodecanoyl-[acp] + CO2 + Acyl-carrier protein (R04960, EC 2.3.1.179, 2.3.1.86). Catalysed by fatty acid synthase subunit alpha, fungi type: SCDLUD_001146, SCDLUD_002874; 3-oxoacyl-[acyl-carrier-protein] synthase II: SCDLUD_000347.
(14) 3-Oxodecanoyl-[acp] <=> (3R)-3-Hydroxydecanoyl-[acyl-carrier protein]. (3R)-3-Hydroxydecanoyl-[acyl-carrier protein] + NADP+ <=> 3-Oxodecanoyl-[acp] + NADPH (R04534, EC 2.3.1.86). Catalysed by fatty acid synthase subunit alpha, fungi type: SCDLUD_001146, SCDLUD_002874.
(15) (3R)-3-Hydroxydecanoyl-[acyl-carrier protein] <=> trans-Dec-2-enoyl-[acp]. (3R)-3-Hydroxydecanoyl-[acyl-carrier protein] <=> trans-Dec-2-enoyl-[acp] + H2O (R04535, EC 2.3.1.86, 4.2.1.-). Catalysed by fatty acid synthase subunit beta, fungi type: SCDLUD_004286; 3-hydroxyacyl-thioester dehydratase, fungi type: SCDLUD_004652.
(16) trans-Dec-2-enoyl-[acp] <=> Decanoyl-[acp]. Decanoyl-[acp] + NADP+ <=> trans-Dec-2-enoyl-[acp] + NADPH + H+ (R04962, EC 2.3.1.86, 1.3.1.-). Catalysed by fatty acid synthase subunit beta, fungi type: SCDLUD_004286; mitochondrial enoyl-[acyl-carrier protein] reductase / trans-2-enoyl-CoA reductase: SCDLUD_002402.
(17) Decanoyl-[acp] + Malonyl-[acyl-carrier protein] <=> 3-Oxododecanoyl-[acp]. Decanoyl-[acp] + Malonyl-[acyl-carrier protein] <=> 3-Oxododecanoyl-[acp] + CO2 + Acyl-carrier protein (R04963, EC 2.3.1.179, 2.3.1.86). Catalysed by fatty acid synthase subunit alpha, fungi type: SCDLUD_001146, SCDLUD_002874; 3-oxoacyl-[acyl-carrier-protein] synthase II: SCDLUD_000347.
(18) 3-Oxododecanoyl-[acp] <=> (3R)-3-Hydroxydodecanoyl-[acyl-carrier protein]. (3R)-3-Hydroxydodecanoyl-[acyl-carrier protein] + NADP+ <=> 3-Oxododecanoyl-[acp] + NADPH + H+ (R04964, EC 2.3.1.86). Catalysed by fatty acid synthase subunit alpha, fungi type: SCDLUD_001146, SCDLUD_002874.
(19) (3R)-3-Hydroxydodecanoyl-[acyl-carrier protein] <=> trans-Dodec-2-enoyl-[acp]. (3R)-3-Hydroxydodecanoyl-[acyl-carrier protein] <=> trans-Dodec-2-enoyl-[acp] + H2O (R04965, EC 2.3.1.86, 4.2.1.-). Catalysed by fatty acid synthase subunit beta, fungi type: SCDLUD_004286; 3-hydroxyacyl-thioester dehydratase, fungi type: SCDLUD_004652.
(20) trans-Dodec-2-enoyl-[acp] <=> Dodecanoyl-[acyl-carrier protein]. Dodecanoyl-[acyl-carrier protein] + NADP+ <=> trans-Dodec-2-enoyl-[acp] + NADPH + H+ (R04725, EC 2.3.1.86, 1.3.1.-). Catalysed by fatty acid synthase subunit beta, fungi type: SCDLUD_004286; mitochondrial enoyl-[acyl-carrier protein] reductase / trans-2-enoyl-CoA reductase: SCDLUD_002402.
(21) Dodecanoyl-[acyl-carrier protein] + Malonyl-[acyl-carrier protein] <=> 3-Oxotetradecanoyl-[acp]. Dodecanoyl-[acyl-carrier protein] + Malonyl-[acyl-carrier protein] <=> 3-Oxotetradecanoyl-[acp] + CO2 + Acyl-carrier protein (R04726, EC 2.3.1.179, 2.3.1.86). Catalysed by fatty acid synthase subunit alpha, fungi type: SCDLUD_001146, SCDLUD_002874; 3-oxoacyl-[acyl-carrier-protein] synthase II: SCDLUD_000347.
(22) 3-Oxotetradecanoyl-[acp] <=> (3R)-3-Hydroxytetradecanoyl-[acyl-carrier protein]. (3R)-3-Hydroxytetradecanoyl-[acyl-carrier protein] + NADP+ <=> 3-Oxotetradecanoyl-[acp] + NADPH + H+ (R04566, EC 2.3.1.86). Catalysed by fatty acid synthase subunit alpha, fungi type: SCDLUD_001146, SCDLUD_002874.
(23) (3R)-3-Hydroxytetradecanoyl-[acyl-carrier protein] <=> trans-Tetradec-2-enoyl-[acp]. (3R)-3-Hydroxytetradecanoyl-[acyl-carrier protein] <=> trans-Tetradec-2-enoyl-[acp] + H2O (R04568, EC 2.3.1.86, 4.2.1.-). Catalysed by fatty acid synthase subunit beta, fungi type: SCDLUD_004286; 3-hydroxyacyl-thioester dehydratase, fungi type: SCDLUD_004652.
(24) trans-Tetradec-2-enoyl-[acp] <=> Tetradecanoyl-[acp]. Tetradecanoyl-[acp] + NADP+ <=> trans-Tetradec-2-enoyl-[acp] + NADPH + H+ (R04967, EC 2.3.1.86, 1.3.1.-). Catalysed by fatty acid synthase subunit beta, fungi type: SCDLUD_004286; mitochondrial enoyl-[acyl-carrier protein] reductase / trans-2-enoyl-CoA reductase: SCDLUD_002402.
(25) Tetradecanoyl-[acp] + Malonyl-[acyl-carrier protein] <=> 3-Oxohexadecanoyl-[acp]. Tetradecanoyl-[acp] + Malonyl-[acyl-carrier protein] <=> 3-Oxohexadecanoyl-[acp] + CO2 + Acyl-carrier protein (R04968, EC 2.3.1.179, 2.3.1.86). Catalysed by fatty acid synthase subunit alpha, fungi type: SCDLUD_001146, SCDLUD_002874; 3-oxoacyl-[acyl-carrier-protein] synthase II: SCDLUD_000347.
(26) 3-Oxohexadecanoyl-[acp] <=> (3R)-3-Hydroxypalmitoyl-[acyl-carrier protein]. (3R)-3-Hydroxypalmitoyl-[acyl-carrier protein] + NADP+ <=> 3-Oxohexadecanoyl-[acp] + NADPH + H+ (R04543, EC 2.3.1.86). Catalysed by fatty acid synthase subunit alpha, fungi type: SCDLUD_001146, SCDLUD_002874.
(27) (3R)-3-Hydroxypalmitoyl-[acyl-carrier protein] <=> trans-Hexadec-2-enoyl-[acp]. (3R)-3-Hydroxypalmitoyl-[acyl-carrier protein] <=> trans-Hexadec-2-enoyl-[acp] + H2O (R04544, EC 2.3.1.86, 4.2.1.-). Catalysed by fatty acid synthase subunit beta, fungi type: SCDLUD_004286; 3-hydroxyacyl-thioester dehydratase, fungi type: SCDLUD_004652.
(28) trans-Hexadec-2-enoyl-[acp] <=> Hexadecanoyl-[acp]. Hexadecanoyl-[acp] + NADP+ <=> trans-Hexadec-2-enoyl-[acp] + NADPH + H+ (R04970, EC 2.3.1.86, 1.3.1.-). Catalysed by fatty acid synthase subunit beta, fungi type: SCDLUD_004286; mitochondrial enoyl-[acyl-carrier protein] reductase / trans-2-enoyl-CoA reductase: SCDLUD_002402.

Citrate cycle (TCA cycle, Krebs cycle) (module M00009, complete in this genome)
(1) Acetyl-CoA + Oxaloacetate <=> Citrate. Citrate + CoA <=> Acetyl-CoA + H2O + Oxaloacetate (R00351, EC 2.3.3.1). Catalysed by citrate synthase: SCDLUD_003438.
(2) Citrate <=> Isocitrate. Citrate <=> cis-Aconitate + H2O (R01325, EC 4.2.1.3). Catalysed by aconitate hydratase: SCDLUD_001575. Then: Isocitrate <=> cis-Aconitate + H2O (R01900, EC 4.2.1.3). Catalysed by aconitate hydratase: SCDLUD_001575. Alternatively: Citrate <=> Isocitrate (R01324, EC 4.2.1.3). Catalysed by aconitate hydratase: SCDLUD_001575.
(3) Isocitrate <=> 2-Oxoglutarate. Isocitrate + NADP+ <=> Oxalosuccinate + NADPH + H+ (R01899, EC 1.1.1.42). Catalysed by isocitrate dehydrogenase: SCDLUD_003473, SCDLUD_004259. Then: Oxalosuccinate <=> 2-Oxoglutarate + CO2 (R00268, EC 1.1.1.42). Catalysed by isocitrate dehydrogenase: SCDLUD_003473, SCDLUD_004259. Alternatively: Isocitrate + NADP+ <=> 2-Oxoglutarate + CO2 + NADPH + H+ (R00267, EC 1.1.1.42). Catalysed by isocitrate dehydrogenase: SCDLUD_003473, SCDLUD_004259. Alternatively: Isocitrate + NAD+ <=> 2-Oxoglutarate + CO2 + NADH + H+ (R00709, EC 1.1.1.41). Catalysed by isocitrate dehydrogenase (NAD+): SCDLUD_002747, SCDLUD_003252.
(4) 2-Oxoglutarate + Enzyme N6-(lipoyl)lysine => [Dihydrolipoyllysine-residue succinyltransferase] S-succinyldihydrolipoyllysine. 2-Oxoglutarate + Thiamin diphosphate <=> 3-Carboxy-1-hydroxypropyl-ThPP + CO2 (R00621, EC 1.2.4.2). Catalysed by 2-oxoglutarate dehydrogenase E1 component: SCDLUD_002804. Then: 3-Carboxy-1-hydroxypropyl-ThPP + Enzyme N6-(lipoyl)lysine <=> [Dihydrolipoyllysine-residue succinyltransferase] S-succinyldihydrolipoyllysine + Thiamin diphosphate (R03316, EC 1.2.4.2). Catalysed by 2-oxoglutarate dehydrogenase E1 component: SCDLUD_002804. Alternatively: 2-Oxoglutarate + Enzyme N6-(lipoyl)lysine <=> [Dihydrolipoyllysine-residue succinyltransferase] S-succinyldihydrolipoyllysine + CO2 (R01700, EC 1.2.4.2). Catalysed by 2-oxoglutarate dehydrogenase E1 component: SCDLUD_002804.
(5) [Dihydrolipoyllysine-residue succinyltransferase] S-succinyldihydrolipoyllysine => Succinyl-CoA + Enzyme N6-(dihydrolipoyl)lysine. Succinyl-CoA + Enzyme N6-(dihydrolipoyl)lysine <=> CoA + [Dihydrolipoyllysine-residue succinyltransferase] S-succinyldihydrolipoyllysine (R02570, EC 2.3.1.61). Catalysed by 2-oxoglutarate dehydrogenase E2 component (dihydrolipoamide succinyltransferase): SCDLUD_001772.
(6) Enzyme N6-(dihydrolipoyl)lysine <=> Enzyme N6-(lipoyl)lysine. Enzyme N6-(dihydrolipoyl)lysine + NAD+ <=> Enzyme N6-(lipoyl)lysine + NADH + H+ (R07618, EC 1.8.1.4). Catalysed by dihydrolipoyl dehydrogenase: SCDLUD_000692.
(7) Succinyl-CoA <=> Succinate. GTP + Succinate + CoA <=> GDP + Orthophosphate + Succinyl-CoA (R00432, EC 6.2.1.4). Catalysed by succinyl-CoA synthetase alpha subunit: SCDLUD_003256; succinyl-CoA synthetase beta subunit: SCDLUD_004804. Alternatively: ITP + Succinate + CoA <=> IDP + Orthophosphate + Succinyl-CoA (R00727, EC 6.2.1.4). Catalysed by succinyl-CoA synthetase alpha subunit: SCDLUD_003256; succinyl-CoA synthetase beta subunit: SCDLUD_004804.
(8) Succinate <=> Fumarate. Quinone + Succinate <=> Hydroquinone + Fumarate (R02164, EC 1.3.5.1). Catalysed by succinate dehydrogenase (ubiquinone) flavoprotein subunit: SCDLUD_004773; succinate dehydrogenase (ubiquinone) iron-sulfur subunit: SCDLUD_001374; succinate dehydrogenase (ubiquinone) cytochrome b560 subunit: SCDLUD_003982; succinate dehydrogenase (ubiquinone) membrane anchor subunit: SCDLUD_000808, SCDLUD_001850.
(9) Fumarate <=> (S)-Malate. (S)-Malate <=> Fumarate + H2O (R01082, EC 4.2.1.2). Catalysed by fumarate hydratase, class II: SCDLUD_000952.
(10) (S)-Malate <=> Oxaloacetate. (S)-Malate + NAD+ <=> Oxaloacetate + NADH + H+ (R00342, EC 1.1.1.37). Catalysed by malate dehydrogenase: SCDLUD_002641, SCDLUD_003099.

Pentose phosphate pathway (Pentose phosphate cycle) (module M00004, complete in this genome)
(1) beta-D-Glucose 6-phosphate <=> D-Glucono-1,5-lactone 6-phosphate. beta-D-Glucose 6-phosphate + NADP+ <=> D-Glucono-1,5-lactone 6-phosphate + NADPH + H+ (R02736, EC 1.1.1.363, 1.1.1.49). Catalysed by glucose-6-phosphate 1-dehydrogenase: SCDLUD_003045. Alternatively: beta-D-Glucose 6-phosphate + NAD+ <=> D-Glucono-1,5-lactone 6-phosphate + NADH + H+ (R10907, EC 1.1.1.363). Catalysed by glucose-6-phosphate 1-dehydrogenase: SCDLUD_003045.
(2) D-Glucono-1,5-lactone 6-phosphate <=> 6-Phospho-D-gluconate. D-Glucono-1,5-lactone 6-phosphate + H2O <=> 6-Phospho-D-gluconate (R02035, EC 3.1.1.31). Catalysed by 6-phosphogluconolactonase: SCDLUD_003744, SCDLUD_004808.
(3) 6-Phospho-D-gluconate <=> D-Ribulose 5-phosphate. 6-Phospho-D-gluconate + NADP+ <=> D-Ribulose 5-phosphate + CO2 + NADPH + H+ (R01528, EC 1.1.1.44). Catalysed by 6-phosphogluconate dehydrogenase: SCDLUD_004750. Alternatively: 6-Phospho-D-gluconate + NAD+ <=> D-Ribulose 5-phosphate + CO2 + NADH + H+ (R10221, EC 1.1.1.343). Catalysed by 6-phosphogluconate dehydrogenase: SCDLUD_004750.
(4) D-Ribulose 5-phosphate <=> D-Xylulose 5-phosphate (R01529, EC 5.1.3.1). Catalysed by ribulose-phosphate 3-epimerase: SCDLUD_002441.
(5) From the product of step 3: D-Ribulose 5-phosphate <=> D-Ribose 5-phosphate. D-Ribose 5-phosphate <=> D-Ribulose 5-phosphate (R01056, EC 5.3.1.6). Catalysed by ribose 5-phosphate isomerase A: SCDLUD_002921.
(6) D-Ribose 5-phosphate + D-Xylulose 5-phosphate <=> Sedoheptulose 7-phosphate + D-Glyceraldehyde 3-phosphate. Sedoheptulose 7-phosphate + D-Glyceraldehyde 3-phosphate <=> D-Ribose 5-phosphate + D-Xylulose 5-phosphate (R01641, EC 2.2.1.1). Catalysed by transketolase: SCDLUD_000587.
(7) Sedoheptulose 7-phosphate + D-Glyceraldehyde 3-phosphate <=> D-Erythrose 4-phosphate + D-Fructose 6-phosphate (R08575, EC 2.2.1.2). Catalysed by transaldolase: SCDLUD_000602.
(8) D-Erythrose 4-phosphate + D-Xylulose 5-phosphate <=> D-Fructose 6-phosphate + D-Glyceraldehyde 3-phosphate. D-Fructose 6-phosphate + D-Glyceraldehyde 3-phosphate <=> D-Erythrose 4-phosphate + D-Xylulose 5-phosphate (R01067, EC 2.2.1.1). Catalysed by transketolase: SCDLUD_000587.
(9) D-Fructose 6-phosphate <=> alpha-D-Glucose 6-phosphate. alpha-D-Glucose 6-phosphate <=> D-Fructose 6-phosphate (R13199, EC 5.3.1.9). Catalysed by glucose-6-phosphate isomerase: SCDLUD_002017.
(10) alpha-D-Glucose 6-phosphate <=> beta-D-Glucose 6-phosphate (R02739, EC 5.1.3.15, 5.3.1.9). Catalysed by glucose-6-phosphate 1-epimerase: SCDLUD_003933; glucose-6-phosphate isomerase: SCDLUD_002017.

Valine/isoleucine biosynthesis, pyruvate => valine / 2-oxobutanoate => isoleucine (module M00019, complete in this genome)
(1) Pyruvate <=> (S)-2-Acetolactate. (S)-2-Acetolactate + CO2 <=> 2 Pyruvate (R00226, EC 2.2.1.6). Catalysed by acetolactate synthase I/II/III large subunit: SCDLUD_004003; acetolactate synthase I/III small subunit: SCDLUD_003454.
(2) (S)-2-Acetolactate <=> 3-Hydroxy-3-methyl-2-oxobutanoic acid (R05071, EC 1.1.1.86). Catalysed by ketol-acid reductoisomerase: SCDLUD_000830.
(3) 3-Hydroxy-3-methyl-2-oxobutanoic acid => (R)-2,3-Dihydroxy-3-methylbutanoate. (R)-2,3-Dihydroxy-3-methylbutanoate + NADP+ <=> 3-Hydroxy-3-methyl-2-oxobutanoic acid + NADPH + H+ (R04440, EC 1.1.1.86). Catalysed by ketol-acid reductoisomerase: SCDLUD_000830.
* Alternative to steps 2-3: (S)-2-Acetolactate => (R)-2,3-Dihydroxy-3-methylbutanoate. (R)-2,3-Dihydroxy-3-methylbutanoate + NADP+ <=> (S)-2-Acetolactate + NADPH + H+ (R04439, EC 1.1.1.86). Catalysed by ketol-acid reductoisomerase: SCDLUD_000830.
(4) (R)-2,3-Dihydroxy-3-methylbutanoate <=> 3-Methyl-2-oxobutanoic acid. (R)-2,3-Dihydroxy-3-methylbutanoate <=> 3-Methyl-2-oxobutanoic acid + H2O (R04441, EC 4.2.1.9). Catalysed by dihydroxy-acid dehydratase: SCDLUD_004682.
(5) 3-Methyl-2-oxobutanoic acid <=> L-Valine. L-Valine + 2-Oxoglutarate <=> 3-Methyl-2-oxobutanoic acid + L-Glutamate (R01214, EC 2.6.1.42). Catalysed by branched-chain amino acid aminotransferase: SCDLUD_004402, SCDLUD_005326.
(6) New starting compound: 2-Oxobutanoate <=> (S)-2-Aceto-2-hydroxybutanoate. Pyruvate + 2-Oxobutanoate <=> (S)-2-Aceto-2-hydroxybutanoate + CO2 (R08648, EC 2.2.1.6). Catalysed by acetolactate synthase I/II/III large subunit: SCDLUD_004003; acetolactate synthase I/III small subunit: SCDLUD_003454.
(7) (S)-2-Aceto-2-hydroxybutanoate <=> (R)-3-Hydroxy-3-methyl-2-oxopentanoate (R05069, EC 1.1.1.86). Catalysed by ketol-acid reductoisomerase: SCDLUD_000830.
(8) (R)-3-Hydroxy-3-methyl-2-oxopentanoate => (R)-2,3-Dihydroxy-3-methylpentanoate. (R)-2,3-Dihydroxy-3-methylpentanoate + NADP+ <=> (R)-3-Hydroxy-3-methyl-2-oxopentanoate + NADPH + H+ (R05068, EC 1.1.1.86). Catalysed by ketol-acid reductoisomerase: SCDLUD_000830.
(9) (R)-2,3-Dihydroxy-3-methylpentanoate <=> (S)-3-Methyl-2-oxopentanoic acid. (R)-2,3-Dihydroxy-3-methylpentanoate <=> (S)-3-Methyl-2-oxopentanoic acid + H2O (R05070, EC 4.2.1.9). Catalysed by dihydroxy-acid dehydratase: SCDLUD_004682.
(10) (S)-3-Methyl-2-oxopentanoic acid <=> L-Isoleucine. L-Isoleucine + 2-Oxoglutarate <=> (S)-3-Methyl-2-oxopentanoic acid + L-Glutamate (R02199, EC 2.6.1.42). Catalysed by branched-chain amino acid aminotransferase: SCDLUD_004402, SCDLUD_005326.

Histidine biosynthesis, PRPP => histidine (module M00026, complete in this genome)
(1) 5-Phospho-alpha-D-ribose 1-diphosphate <=> 1-(5-Phospho-D-ribosyl)-ATP. 1-(5-Phospho-D-ribosyl)-ATP + Diphosphate <=> ATP + 5-Phospho-alpha-D-ribose 1-diphosphate (R01071, EC 2.4.2.17). Catalysed by ATP phosphoribosyltransferase: SCDLUD_000357.
(2) 1-(5-Phospho-D-ribosyl)-ATP <=> Phosphoribosyl-AMP. 1-(5-Phospho-D-ribosyl)-ATP + H2O <=> Phosphoribosyl-AMP + Diphosphate (R04035, EC 3.6.1.31). Catalysed by phosphoribosyl-ATP pyrophosphohydrolase / phosphoribosyl-AMP cyclohydrolase / histidinol dehydrogenase: SCDLUD_003853.
(3) Phosphoribosyl-AMP <=> 5-(5-Phospho-D-ribosylaminoformimino)-1-(5-phosphoribosyl)-imidazole-4-carboxamide. Phosphoribosyl-AMP + H2O <=> 5-(5-Phospho-D-ribosylaminoformimino)-1-(5-phosphoribosyl)-imidazole-4-carboxamide (R04037, EC 3.5.4.19). Catalysed by phosphoribosyl-ATP pyrophosphohydrolase / phosphoribosyl-AMP cyclohydrolase / histidinol dehydrogenase: SCDLUD_003853.
(4) 5-(5-Phospho-D-ribosylaminoformimino)-1-(5-phosphoribosyl)-imidazole-4-carboxamide <=> N-(5'-Phospho-D-1'-ribulosylformimino)-5-amino-1-(5''-phospho-D-ribosyl)-4-imidazolecarboxamide (R04640, EC 5.3.1.16). Catalysed by phosphoribosylformimino-5-aminoimidazole carboxamide ribotide isomerase: SCDLUD_002460.
(5) N-(5'-Phospho-D-1'-ribulosylformimino)-5-amino-1-(5''-phospho-D-ribosyl)-4-imidazolecarboxamide <=> D-erythro-1-(Imidazol-4-yl)glycerol 3-phosphate. N-(5'-Phospho-D-1'-ribulosylformimino)-5-amino-1-(5''-phospho-D-ribosyl)-4-imidazolecarboxamide + L-Glutamine <=> D-erythro-1-(Imidazol-4-yl)glycerol 3-phosphate + 1-(5'-Phosphoribosyl)-5-amino-4-imidazolecarboxamide + L-Glutamate (R04558, EC 4.3.2.10). Catalysed by imidazole glycerol-phosphate synthase: SCDLUD_001046.
(6) D-erythro-1-(Imidazol-4-yl)glycerol 3-phosphate <=> 3-(Imidazol-4-yl)-2-oxopropyl phosphate. D-erythro-1-(Imidazol-4-yl)glycerol 3-phosphate <=> 3-(Imidazol-4-yl)-2-oxopropyl phosphate + H2O (R03457, EC 4.2.1.19). Catalysed by imidazoleglycerol-phosphate dehydratase: SCDLUD_002124.
(7) 3-(Imidazol-4-yl)-2-oxopropyl phosphate <=> L-Histidinol phosphate. L-Histidinol phosphate + 2-Oxoglutarate <=> 3-(Imidazol-4-yl)-2-oxopropyl phosphate + L-Glutamate (R03243, EC 2.6.1.9). Catalysed by histidinol-phosphate aminotransferase: SCDLUD_002791.
(8) L-Histidinol phosphate <=> L-Histidinol. L-Histidinol phosphate + H2O <=> L-Histidinol + Orthophosphate (R03013, EC 3.1.3.15). Catalysed by histidinol-phosphatase (PHP family): SCDLUD_003422.
(9) L-Histidinol <=> L-Histidinal. L-Histidinol + NAD+ <=> L-Histidinal + NADH + H+ (R03012, EC 1.1.1.23). Catalysed by phosphoribosyl-ATP pyrophosphohydrolase / phosphoribosyl-AMP cyclohydrolase / histidinol dehydrogenase: SCDLUD_003853.
(10) L-Histidinal <=> L-Histidine. L-Histidinal + H2O + NAD+ <=> L-Histidine + NADH + H+ (R01163, EC 1.1.1.23). Catalysed by phosphoribosyl-ATP pyrophosphohydrolase / phosphoribosyl-AMP cyclohydrolase / histidinol dehydrogenase: SCDLUD_003853.

Lysine biosynthesis, AAA pathway, 2-oxoglutarate => 2-aminoadipate => lysine (module M00030, complete in this genome)
(1) 2-Oxoglutarate + Acetyl-CoA <=> (R)-2-Hydroxybutane-1,2,4-tricarboxylate. Acetyl-CoA + H2O + 2-Oxoglutarate <=> (R)-2-Hydroxybutane-1,2,4-tricarboxylate + CoA (R00271, EC 2.3.3.14). Catalysed by homocitrate synthase: SCDLUD_000290, SCDLUD_002024.
(2) (R)-2-Hydroxybutane-1,2,4-tricarboxylate <=> (Z)-But-1-ene-1,2,4-tricarboxylate. (R)-2-Hydroxybutane-1,2,4-tricarboxylate <=> (Z)-But-1-ene-1,2,4-tricarboxylate + H2O (R03444, EC 4.2.1.-). Catalysed by homoaconitase: SCDLUD_004039.
(3) (Z)-But-1-ene-1,2,4-tricarboxylate <=> Homoisocitrate. Homoisocitrate <=> (Z)-But-1-ene-1,2,4-tricarboxylate + H2O (R04371, EC 4.2.1.36). Catalysed by homoaconitate hydratase: SCDLUD_001925.
(4) Homoisocitrate <=> 2-Oxoadipate. Homoisocitrate + NAD+ <=> 2-Oxoadipate + CO2 + NADH + H+ (R01934, EC 1.1.1.87). Catalysed by homoisocitrate dehydrogenase: SCDLUD_002757.
(5) 2-Oxoadipate <=> L-2-Aminoadipate. L-2-Aminoadipate + 2-Oxoglutarate <=> 2-Oxoadipate + L-Glutamate (R01939, EC 2.6.1.39). Catalysed by aromatic amino acid aminotransferase I / 2-aminoadipate transaminase: SCDLUD_001488, SCDLUD_002357.
(6) L-2-Aminoadipate <=> L-2-Aminoadipate adenylate. L-2-Aminoadipate + ATP <=> L-2-Aminoadipate adenylate + Diphosphate (R03098, EC 1.2.1.95). Catalysed by L-2-aminoadipate reductase: SCDLUD_000584.
(7) L-2-Aminoadipate adenylate <=> alpha-Aminoadipoyl-S-acyl enzyme. L-2-Aminoadipate adenylate + Holo-Lys2 <=> alpha-Aminoadipoyl-S-acyl enzyme + AMP (R04863, EC 1.2.1.95). Catalysed by L-2-aminoadipate reductase: SCDLUD_000584.
(8) alpha-Aminoadipoyl-S-acyl enzyme <=> L-2-Aminoadipate 6-semialdehyde. alpha-Aminoadipoyl-S-acyl enzyme + NADPH + H+ <=> L-2-Aminoadipate 6-semialdehyde + Holo-Lys2 + NADP+ (R04390, EC 1.2.1.95). Catalysed by L-2-aminoadipate reductase: SCDLUD_000584.
(9) L-2-Aminoadipate 6-semialdehyde <=> N6-(L-1,3-Dicarboxypropyl)-L-lysine. N6-(L-1,3-Dicarboxypropyl)-L-lysine + NADP+ + H2O <=> L-Glutamate + L-2-Aminoadipate 6-semialdehyde + NADPH + H+ (R02315, EC 1.5.1.10). Catalysed by saccharopine dehydrogenase (NADP+, L-glutamate forming): SCDLUD_003780.
(10) N6-(L-1,3-Dicarboxypropyl)-L-lysine <=> L-Lysine. N6-(L-1,3-Dicarboxypropyl)-L-lysine + NAD+ + H2O <=> L-Lysine + 2-Oxoglutarate + NADH + H+ (R00715, EC 1.5.1.7). Catalysed by saccharopine dehydrogenase (NAD+, L-lysine forming): SCDLUD_003070.

De novo purine biosynthesis, PRPP + glutamine => IMP (module M00048, complete in this genome)
(1) 5-Phospho-alpha-D-ribose 1-diphosphate + L-Glutamine <=> 5-Phosphoribosylamine. 5-Phosphoribosylamine + Diphosphate + L-Glutamate <=> L-Glutamine + 5-Phospho-alpha-D-ribose 1-diphosphate + H2O (R01072, EC 2.4.2.14). Catalysed by amidophosphoribosyltransferase: SCDLUD_004437.
(2) 5-Phosphoribosylamine <=> 5'-Phosphoribosylglycinamide. ATP + 5-Phosphoribosylamine + Glycine <=> ADP + Orthophosphate + 5'-Phosphoribosylglycinamide (R04144, EC 6.3.4.13). Catalysed by phosphoribosylamine--glycine ligase / phosphoribosylformylglycinamidine cyclo-ligase: SCDLUD_002272.
(3) 5'-Phosphoribosylglycinamide <=> 5'-Phosphoribosyl-N-formylglycinamide. 10-Formyltetrahydrofolate + 5'-Phosphoribosylglycinamide <=> Tetrahydrofolate + 5'-Phosphoribosyl-N-formylglycinamide (R04325, EC 2.1.2.2). Catalysed by phosphoribosylglycinamide formyltransferase: SCDLUD_003285.
(4) 5'-Phosphoribosyl-N-formylglycinamide <=> 2-(Formamido)-N1-(5'-phosphoribosyl)acetamidine. ATP + 5'-Phosphoribosyl-N-formylglycinamide + L-Glutamine + H2O <=> ADP + Orthophosphate + 2-(Formamido)-N1-(5'-phosphoribosyl)acetamidine + L-Glutamate (R04463, EC 6.3.5.3). Catalysed by phosphoribosylformylglycinamidine synthase: SCDLUD_005257.
(5) 2-(Formamido)-N1-(5'-phosphoribosyl)acetamidine <=> Aminoimidazole ribotide. ATP + 2-(Formamido)-N1-(5'-phosphoribosyl)acetamidine <=> ADP + Orthophosphate + Aminoimidazole ribotide (R04208, EC 6.3.3.1). Catalysed by phosphoribosylamine--glycine ligase / phosphoribosylformylglycinamidine cyclo-ligase: SCDLUD_002272.
(6) Aminoimidazole ribotide <=> 5-Carboxyamino-1-(5-phospho-D-ribosyl)imidazole. Reaction R07404. No gene is listed for this step.
(7) 5-Carboxyamino-1-(5-phospho-D-ribosyl)imidazole <=> 1-(5-Phospho-D-ribosyl)-5-amino-4-imidazolecarboxylate. Reaction R07405. No gene is listed for this step.
* Alternative to steps 6-7: Aminoimidazole ribotide <=> 1-(5-Phospho-D-ribosyl)-5-amino-4-imidazolecarboxylate. 1-(5-Phospho-D-ribosyl)-5-amino-4-imidazolecarboxylate <=> Aminoimidazole ribotide + CO2 (R04209, EC 4.1.1.21). Catalysed by phosphoribosylaminoimidazole carboxylase: SCDLUD_003240.
(8) 1-(5-Phospho-D-ribosyl)-5-amino-4-imidazolecarboxylate <=> 1-(5'-Phosphoribosyl)-5-amino-4-(N-succinocarboxamide)-imidazole. ATP + 1-(5-Phospho-D-ribosyl)-5-amino-4-imidazolecarboxylate + L-Aspartate <=> ADP + Orthophosphate + 1-(5'-Phosphoribosyl)-5-amino-4-(N-succinocarboxamide)-imidazole (R04591, EC 6.3.2.6). Catalysed by phosphoribosylaminoimidazole-succinocarboxamide synthase: SCDLUD_005100.
(9) 1-(5'-Phosphoribosyl)-5-amino-4-(N-succinocarboxamide)-imidazole <=> 1-(5'-Phosphoribosyl)-5-amino-4-imidazolecarboxamide. 1-(5'-Phosphoribosyl)-5-amino-4-(N-succinocarboxamide)-imidazole <=> Fumarate + 1-(5'-Phosphoribosyl)-5-amino-4-imidazolecarboxamide (R04559, EC 4.3.2.2). Catalysed by adenylosuccinate lyase: SCDLUD_000821.
(10) 1-(5'-Phosphoribosyl)-5-amino-4-imidazolecarboxamide <=> 1-(5'-Phosphoribosyl)-5-formamido-4-imidazolecarboxamide. 10-Formyltetrahydrofolate + 1-(5'-Phosphoribosyl)-5-amino-4-imidazolecarboxamide <=> Tetrahydrofolate + 1-(5'-Phosphoribosyl)-5-formamido-4-imidazolecarboxamide (R04560, EC 2.1.2.3). Catalysed by phosphoribosylaminoimidazolecarboxamide formyltransferase / IMP cyclohydrolase: SCDLUD_003976.
(11) 1-(5'-Phosphoribosyl)-5-formamido-4-imidazolecarboxamide <=> IMP. IMP + H2O <=> 1-(5'-Phosphoribosyl)-5-formamido-4-imidazolecarboxamide (R01127, EC 3.5.4.10). Catalysed by phosphoribosylaminoimidazolecarboxamide formyltransferase / IMP cyclohydrolase: SCDLUD_003976.

Glycolysis (Embden-Meyerhof pathway), glucose => pyruvate (module M00001, complete in this genome)
(1) alpha-D-Glucose <=> alpha-D-Glucose 6-phosphate. ATP + alpha-D-Glucose <=> ADP + alpha-D-Glucose 6-phosphate (R01786, EC 2.7.1.1). Catalysed by hexokinase: SCDLUD_002238, SCDLUD_002249, SCDLUD_003839.
(2) alpha-D-Glucose 6-phosphate <=> D-Fructose 6-phosphate. Reaction R13199 (SCDLUD_002017), as in step 9 of module M00004.
(3) D-Fructose 6-phosphate <=> D-Fructose 1,6-bisphosphate. ATP + D-Fructose 6-phosphate <=> ADP + D-Fructose 1,6-bisphosphate (R00756, EC 2.7.1.11). Catalysed by 6-phosphofructokinase 1: SCDLUD_001201, SCDLUD_004547.
